De Novo Triacylglycerol Biosynthesis TG(a-21:0/14:0/i-17:0) (SMP0103114, PW104154)

Organism: Mus musculus
Category: Metabolic

Description:
A triglyceride (TG, triacylglycerol, TAG, or triacylglyceride) is an ester derived from glycerol and three fatty acids. Triglycerides are the main constituents of body fat in humans and other animals, as well as vegetable fat. They are also present in the blood to enable the bidirectional transference of adipose fat and blood glucose from the liver, and are a major component of human skin oils (Wikipedia). De novo biosynthesis of triglycerides is also known as the phosphatidic acid pathway, and it is mainly associated with the liver and adipose tissue. All membrane-localized enzymes are coloured dark green in the image. First, dihydroxyacetone phosphate (or glycerone phosphate) from glycolysis is used by the cytosolic enzyme glycerol-3-phosphate dehydrogenase [NAD(+)] to synthesize sn-glycerol 3-phosphate. Second, the mitochondrial outer membrane enzyme glycerol-3-phosphate acyltransferase esterifies an acyl-group to the sn-1 position of sn-glycerol 3-phosphate to form 1-acyl-sn-glycerol 3-phosphate (lysophosphatidic acid or LPA). The next three steps are localized to the endoplasmic reticulum membrane. The enzyme 1-acyl-sn-glycerol-3-phosphate acyltransferase converts LPA into phosphatidic acid (1,2-diacyl-sn-glycerol 3-phosphate) by esterifying an acyl-group to the sn-2 position of the glycerol backbone. Next, magnesium-dependent phosphatidate phosphatase catalyzes the conversion of phosphatidic acid into diacylglycerol. Last, the enzyme diacylglycerol O-acyltransferase synthesizes triacylglycerol from diacylglycerol and a fatty acyl-CoA.

Proteins:
Diacylglycerol O-acyltransferase 1 (Dgat1, Q9Z2A7); Glycerol-3-phosphate acyltransferase 1, mitochondrial (Gpam, Q61586); Phosphatidate phosphatase LPIN1 (Lpin1, Q91ZP3); 1-acyl-sn-glycerol-3-phosphate acyltransferase beta (Agpat2, Q8K3K7); Glycerol-3-phosphate dehydrogenase [NAD(+)], cytoplasmic (Gpd1, P13707)

Metabolites:
Anteisoheneicosanoyl-CoA; Coenzyme A; DG(a-21:0/14:0/0:0); Dihydroxyacetone phosphate; Glycerol 3-phosphate; Hydrogen Ion; Isoheptadecanoyl-CoA; LPA(a-21:0/0:0); NAD; NADH; PA(a-21:0/14:0); Phosphate; TG(a-21:0/14:0/i-17:0); Tetradecanoyl-CoA; Water

Reactions:
1. NADH + Dihydroxyacetone phosphate + Hydrogen Ion => NAD + Glycerol 3-phosphate; enzyme: Glycerol-3-phosphate dehydrogenase [NAD(+)], cytoplasmic (Gpd1)
2. Anteisoheneicosanoyl-CoA + Glycerol 3-phosphate => Coenzyme A + LPA(a-21:0/0:0); enzyme: Glycerol-3-phosphate acyltransferase 1, mitochondrial (Gpam)
3. Transport: LPA(a-21:0/0:0) [Mitochondrial Outer Membrane] => LPA(a-21:0/0:0) [Endoplasmic Reticulum Membrane]
4. LPA(a-21:0/0:0) + Tetradecanoyl-CoA => Coenzyme A + PA(a-21:0/14:0); enzyme: 1-acyl-sn-glycerol-3-phosphate acyltransferase beta (Agpat2)
5. Water + PA(a-21:0/14:0) => DG(a-21:0/14:0/0:0) + Phosphate; enzyme: Phosphatidate phosphatase LPIN1 (Lpin1)
6. DG(a-21:0/14:0/0:0) + Isoheptadecanoyl-CoA => Coenzyme A + TG(a-21:0/14:0/i-17:0); enzyme: Diacylglycerol O-acyltransferase 1 (Dgat1)

Linked pathways:
Glycolysis via Dihydroxyacetone phosphate